One subsystem of AGORA 1.03 Weissella paramesenteroides ATCC 33313, a genome-scale metabolic model of Weissella paramesenteroides ATCC 33313: 4 reactions and 3 genes.

1. Cytosine Deaminase, EC 3.5.4.1
   cytosine + H2O + H+ → Ammonium + uracil  (cytosol)
   Genes: 585506.3.peg.1667

2. DCMP Deaminase, EC 3.5.4.12
   dCMP + H2O + H+ ⇌ dUMP + Ammonium  (cytosol)
   Genes: 585506.3.peg.1892

3. DUTP Diphosphatase, EC 3.6.1.-, 3.6.1.23, 3.6.1.9
   dUTP + H2O → dUMP + H+ + Diphosphate  (cytosol)
   Genes: 585506.3.peg.683

4. 5-Methylcytosine aminohydrolase
   5-Methylcytosine + H2O + H+ → Ammonium + Thymine  (cytosol)
   Genes: 585506.3.peg.1667

Genes: 585506.3.peg.1667, 585506.3.peg.1892, 585506.3.peg.683

Subsystem: Pyrimidine catabolism